1358.0 (lanl/friendlyNets): Nicotinate and nicotinamide metabolism
Organism: Lactococcus lactis
12 reactions and 10 genes.
The model file names no subsystems; reactions are grouped by the subsystem or pathway that their identifiers have in BiGG, VMH, KEGG or MetaCyc, so a group may be only a fragment of its pathway.

1. ATP:NAD+ 2'-phosphotransferase (rxn00077_c0), EC 2.7.1.23
   ATP + NAD → NADP + ADP + H+  (cytosol)
   Genes: WP_003131619.1

2. Nicotinate D-ribonucleotide phosphohydrolase (rxn02400_c0), EC 3.1.3.5
   Nicotinate ribonucleotide + H2O → Nicotinate D-ribonucleoside + Phosphate  (cytosol)
   Genes: WP_129881592.1

3. Nicotinate D-ribonucleoside:orthophosphate ribosyltransferase (rxn01647_c0), EC 2.4.2.1
   Phosphate + Nicotinate D-ribonucleoside ⇌ H+ + Niacin + Ribose 1-phosphate  (cytosol)
   Genes: WP_004255010.1

4. nicotinic acid mononucleotide pyrophosphorylase (rxn08981_c0), EC 2.4.2.11, 6.3.4.21
   H2O + ATP + PRPP + Niacin → ADP + Phosphate + PPi + H+ + Nicotinate ribonucleotide  (cytosol)
   Genes: WP_026138892.1

5. ATP:nicotinamide-nucleotide adenylyltransferase (rxn02155_c0), EC 2.7.7.1, 2.7.7.18
   ATP + Nicotinate ribonucleotide ⇌ Deamido-NAD + PPi  (cytosol)
   Genes: WP_012897052.1 or WP_004255345.1

6. deamido-NAD+:ammonia ligase (AMP-forming) (rxn00138_c0), EC 6.3.1.5, 6.3.5.1
   ATP + NH3 + Deamido-NAD → NAD + PPi + AMP + 2 H+  (cytosol)
   Genes: WP_129881595.1

7. Nicotinate D-ribonucleotide:diphosphate phosphoribosyltransferase (rxn01265_c0), EC 2.4.2.11
   PPi + Nicotinate ribonucleotide ⇌ PRPP + Niacin  (cytosol)
   Genes: WP_026138892.1

8. N-Ribosylnicotinamide:orthophosphate ribosyltransferase (rxn01646_c0), EC 2.4.2.1
   Phosphate + N-Ribosylnicotinamide ⇌ H+ + Nicotinamide + Ribose 1-phosphate  (cytosol)
   Genes: WP_004255010.1 or WP_003132595.1

9. Nicotinamide amidohydrolase (rxn00938_c0), EC 3.5.1.19, 3.5.1.4
   Nicotinamide + H2O → Niacin + NH3  (cytosol)
   Genes: WP_023189990.1

10. Nicotinamide ribonucleotide phosphohydrolase (rxn01670_c0), EC 3.1.3.5
   H2O + Nicotinamide ribonucleotide → N-Ribosylnicotinamide + Phosphate  (cytosol)
   Genes: WP_129881592.1

11. ATP:N-ribosylnicotinamide 5'-phosphotransferase (rxn01671_c0), EC 2.7.1.22
   ATP + N-Ribosylnicotinamide → ADP + H+ + Nicotinamide ribonucleotide  (cytosol)
   Genes: WP_021721749.1

12. ATP:nicotinamide-nucleotide adenylyltransferase (rxn00105_c0), EC 2.7.7.1, 2.7.7.18
   ATP + Nicotinamide ribonucleotide → NAD + PPi  (cytosol)
   Genes: WP_021721749.1 or WP_012897052.1 or WP_004255345.1